Valine, leucine, and isoleucine metabolism in Corynebacterium glutamicum ATCC 13032
Subsystem of ecCGL1 (tibbdc/ecCGL1), a genome-scale metabolic model of Corynebacterium glutamicum ATCC 13032. It holds 14 reactions and 9 genes.
The model file names no subsystems; reactions are grouped by the subsystem or pathway that their identifiers have in BiGG, VMH, KEGG or MetaCyc, so a group may be only a fragment of its pathway.

reaction | equation | compartment | EC | gene rule | PMID
ACHBS: 2-aceto-2-hydroxybutanoate synthase | 2-Oxobutanoate + H+ + Pyruvate → (S)-2-Aceto-2-hydroxybutanoate + CO2 | cytosol | 2.2.1.6 | Cgl1271 and Cgl1272 | -
KARA2: ketol-acid reductoisomerase (2-Acetolactate) | (S)-2-Aceto-2-hydroxybutanoate + H+ + NADPH → (R)-2,3-Dihydroxy-3-methylpentanoate + NADP+ | cytosol | 1.1.1.86 | Cgl1273 | -
DHAD2: Dihydroxy-acid dehydratase (2,3-dihydroxy-3-methylpentanoate) | (R)-2,3-Dihydroxy-3-methylpentanoate → (S)-3-Methyl-2-oxopentanoate + H2O | cytosol | 4.2.1.9 | Cgl1268 | -
ILETA: isoleucine transaminase | (S)-3-Methyl-2-oxopentanoate + L-Glutamate → 2-Oxoglutarate + L-Isoleucine | cytosol | 2.6.1.42 | Cgl2204 | -
ACLS: acetolactate synthase | H+ + 2 Pyruvate → (S)-2-Acetolactate + CO2 | cytosol | 2.2.1.6 | Cgl1271 and Cgl1272 | -
DHAD1: dihydroxy-acid dehydratase (2,3-dihydroxy-3-methylbutanoate) | (R)-2,3-Dihydroxy-3-methylbutanoate → 3-Methyl-2-oxobutanoate + H2O | cytosol | 4.2.1.9 | Cgl1268 | -
IPPS: 2-isopropylmalate synthase | 3-Methyl-2-oxobutanoate + Acetyl-CoA + H2O → 3-Carboxy-3-hydroxy-4-methylpentanoate + CoA + H+ | cytosol | 2.3.3.13 | Cgl0248 | -
VALTA: valine transaminase | 3-Methyl-2-oxobutanoate + L-Glutamate → 2-Oxoglutarate + L-Valine | cytosol | 2.6.1.42, 2.6.1.6 | Cgl2204 | -
IPMD: 3-isopropylmalate dehydrogenase | 3-Carboxy-2-hydroxy-4-methylpentanoate + NAD+ → 3-Carboxy-4-methyl-2-oxopentanoate + H+ + NADH | cytosol | 1.1.1.85 | Cgl1286 | -
OMCDC: 2-Oxo-4-methyl-3-carboxypentanoate decarboxylation | 3-Carboxy-4-methyl-2-oxopentanoate + H+ → 4-Methyl-2-oxopentanoate + CO2 | cytosol | 1.1.1.85 | - | -
LEUTAi: leucine transaminase (irreversible) | 4-Methyl-2-oxopentanoate + L-Glutamate → 2-Oxoglutarate + L-Leucine | cytosol | 2.6.1.42, 2.6.1.6, 2.6.1.67 | Cgl2204 | -
IPPMIa: 3-isopropylmalate dehydratase | 3-Carboxy-2-hydroxy-4-methylpentanoate → 2-Isopropylmaleate + H2O | cytosol | 4.2.1.33 | Cgl1315 and Cgl1316 | -
IPPMIb: 2-isopropylmalate hydratase | 2-Isopropylmaleate + H2O → 3-Carboxy-3-hydroxy-4-methylpentanoate | cytosol | 4.2.1.33 | Cgl1315 and Cgl1316 | -
KARA1: ketol-acid reductoisomerase (2,3-dihydroxy-3-methylbutanoate) | (R)-2,3-Dihydroxy-3-methylbutanoate + NADP+ → (S)-2-Acetolactate + H+ + NADPH | cytosol | 1.1.1.383, 1.1.1.86 | Cgl1273 | -